One subsystem of SynechocystisPCC6803 (AuReMe/aureme_docker), a genome-scale metabolic model of Synechocystis sp. PCC 6803: 10 reactions and 11 genes.
The model file names no subsystems; reactions are grouped by the subsystem or pathway that their identifiers have in BiGG, VMH, KEGG or MetaCyc, so a group may be only a fragment of its pathway.

- ATP_cyt + 5-Phospho-alpha-D-ribose 1-diphosphate_cyt -> 1-(5-Phospho-D-ribosyl)-ATP_cyt + Diphosphate_cyt in the cytosol. R271, encoded by sll0900 and slr1560.
- H2O_cyt + 1-(5-Phospho-D-ribosyl)-ATP_cyt -> Diphosphate_cyt + Phosphoribosyl-AMP_cyt in the cytosol. R272, encoded by slr0608.
- H2O_cyt + Phosphoribosyl-AMP_cyt -> 5-(5-Phospho-D-ribosylaminoformimino)-1-(5-phosphoribosyl)-imidazole-4-carboxamide_cyt in the cytosol. R273, encoded by slr0608.
- 5-(5-Phospho-D-ribosylaminoformimino)-1-(5-phosphoribosyl)-imidazole-4-carboxamide_cyt -> N-(5'-Phospho-D-1'-ribulosylformimino)-5-amino-1-(5''-phospho-D-ribosyl)-4-imidazolecarboxamide_cyt in the cytosol. R274, encoded by slr0652.
- N-(5'-Phospho-D-1'-ribulosylformimino)-5-amino-1-(5''-phospho-D-ribosyl)-4-imidazolecarboxamide_cyt + L-Glutamine_cyt -> 1-(5'-Phosphoribosyl)-5-amino-4-imidazolecarboxamide_cyt + L-Glutamate_cyt + D-erythro-1-(Imidazol-4-yl)glycerol 3-phosphate_cyt in the cytosol. R276, encoded by (sll1893) or (slr0084).
- 2-Oxoglutarate_cyt + L-Histidinol phosphate_cyt <-> 3-(Imidazol-4-yl)-2-oxopropyl phosphate_cyt + L-Glutamate_cyt in the cytosol. R278, encoded by sll1958.
- D-erythro-1-(Imidazol-4-yl)glycerol 3-phosphate_cyt -> 3-(Imidazol-4-yl)-2-oxopropyl phosphate_cyt + H2O_cyt in the cytosol. R277, encoded by slr0500.
- H2O_cyt + L-Histidinol phosphate_cyt -> Orthophosphate_cyt + L-Histidinol_cyt in the cytosol. R279, encoded by sll0084.
- NAD+_cyt + L-Histidinol_cyt -> H+_cyt + L-Histidinal_cyt + NADH_cyt in the cytosol. R281, encoded by (slr0682) or (slr1848).
- H2O_cyt + L-Histidinal_cyt + NAD+_cyt -> H+_cyt + NADH_cyt + L-Histidine_cyt in the cytosol. R283, encoded by (slr0682) or (slr1848).

Subsystem: Histidine metabolism